Pathway: Citrate cycle (TCA cycle) - Yersinia pestis D106004
KEGG pathway ypd00020
Organism: Yersinia pestis D106004 (Prokaryotes > Bacteria > Enterobacteria > Yersinia)
Projected from a reference pathway through KEGG orthologs, so not all of it need apply to this organism.
Class: Metabolism > Carbohydrate metabolism

[Citrate cycle (TCA cycle, Krebs cycle) (module M00009, complete in this genome)]
Step 1: Acetyl-CoA + Oxaloacetate <=> Citrate. Citrate + CoA <=> Acetyl-CoA + H2O + Oxaloacetate (R00351, EC 2.3.3.1). Catalysed by citrate synthase: gltA (YPD4_0964).
Step 2: Citrate <=> Isocitrate. Citrate <=> cis-Aconitate + H2O (R01325, EC 4.2.1.3). Catalysed by aconitate hydratase: acnB (YPD4_1952); aconitate hydratase 2 / 2-methylisocitrate dehydratase: acnB (YPD4_2999). Then: Isocitrate <=> cis-Aconitate + H2O (R01900, EC 4.2.1.3). Catalysed by aconitate hydratase: acnB; aconitate hydratase 2 / 2-methylisocitrate dehydratase: acnB. Alternatively: Citrate <=> Isocitrate (R01324, EC 4.2.1.3). Catalysed by aconitate hydratase: acnB; aconitate hydratase 2 / 2-methylisocitrate dehydratase: acnB.
Step 3: Isocitrate => 2-Oxoglutarate. Isocitrate + NADP+ <=> Oxalosuccinate + NADPH + H+ (R01899, EC 1.1.1.42). Catalysed by isocitrate dehydrogenase: icdA (YPD4_2092). Then: Oxalosuccinate <=> 2-Oxoglutarate + CO2 (R00268, EC 1.1.1.42). Catalysed by isocitrate dehydrogenase: icdA. Alternatively: Isocitrate + NADP+ <=> 2-Oxoglutarate + CO2 + NADPH + H+ (R00267, EC 1.1.1.42). Catalysed by isocitrate dehydrogenase: icdA.
Step 4: 2-Oxoglutarate + Enzyme N6-(lipoyl)lysine => [Dihydrolipoyllysine-residue succinyltransferase] S-succinyldihydrolipoyllysine. 2-Oxoglutarate + Thiamin diphosphate <=> 3-Carboxy-1-hydroxypropyl-ThPP + CO2 (R00621, EC 1.2.4.2). Catalysed by 2-oxoglutarate dehydrogenase E1 component: sucA (YPD4_0968). Then: 3-Carboxy-1-hydroxypropyl-ThPP + Enzyme N6-(lipoyl)lysine <=> [Dihydrolipoyllysine-residue succinyltransferase] S-succinyldihydrolipoyllysine + Thiamin diphosphate (R03316, EC 1.2.4.2). Catalysed by 2-oxoglutarate dehydrogenase E1 component: sucA. Alternatively: 2-Oxoglutarate + Enzyme N6-(lipoyl)lysine <=> [Dihydrolipoyllysine-residue succinyltransferase] S-succinyldihydrolipoyllysine + CO2 (R01700, EC 1.2.4.2). Catalysed by 2-oxoglutarate dehydrogenase E1 component: sucA.
Step 5: [Dihydrolipoyllysine-residue succinyltransferase] S-succinyldihydrolipoyllysine <=> Succinyl-CoA + Enzyme N6-(dihydrolipoyl)lysine. Succinyl-CoA + Enzyme N6-(dihydrolipoyl)lysine <=> CoA + [Dihydrolipoyllysine-residue succinyltransferase] S-succinyldihydrolipoyllysine (R02570, EC 2.3.1.61). Catalysed by 2-oxoglutarate dehydrogenase E2 component (dihydrolipoamide succinyltransferase): sucB (YPD4_0969).
Step 6: Enzyme N6-(dihydrolipoyl)lysine <=> Enzyme N6-(lipoyl)lysine. Enzyme N6-(dihydrolipoyl)lysine + NAD+ <=> Enzyme N6-(lipoyl)lysine + NADH + H+ (R07618, EC 1.8.1.4). Catalysed by dihydrolipoyl dehydrogenase: lpdA (YPD4_3001), YPD4_3451.
Step 7: Succinyl-CoA <=> Succinate. ATP + Succinate + CoA <=> ADP + Orthophosphate + Succinyl-CoA (R00405, EC 6.2.1.5). Catalysed by succinyl-CoA synthetase alpha subunit: sucD (YPD4_0971); succinyl-CoA synthetase beta subunit: sucC (YPD4_0970).
Step 8: Succinate <=> Fumarate. Quinone + Succinate <=> Hydroquinone + Fumarate (R02164, EC 1.3.5.1). Catalysed by succinate dehydrogenase flavoprotein subunit: sdhA (YPD4_0966); succinate dehydrogenase iron-sulfur subunit: sdhB (YPD4_0967); succinate dehydrogenase membrane anchor subunit: sdhD (YPD4_0965); succinate dehydrogenase flavoprotein subunit: frdA (YPD4_0312); succinate dehydrogenase iron-sulfur subunit: frdB (YPD4_0311); succinate dehydrogenase subunit C: frdC (YPD4_0310); succinate dehydrogenase subunit D: frdD (YPD4_0309).
Step 9: Fumarate <=> (S)-Malate. (S)-Malate <=> Fumarate + H2O (R01082, EC 4.2.1.2). Catalysed by fumarate hydratase, class I: fumA (YPD4_2923); fumarate hydratase, class II: fumC (YPD4_1990).
Step 10: (S)-Malate <=> Oxaloacetate. (S)-Malate + NAD+ <=> Oxaloacetate + NADH + H+ (R00342, EC 1.1.1.37). Catalysed by malate dehydrogenase: mdh (YPD4_3237).

[Pyruvate oxidation, pyruvate => acetyl-CoA (module M00307, complete in this genome)]
Step 1: Pyruvate + Thiamin diphosphate => 2-(alpha-Hydroxyethyl)thiamine diphosphate. Pyruvate + Thiamin diphosphate <=> 2-(alpha-Hydroxyethyl)thiamine diphosphate + CO2 (R00014, EC 1.2.4.1). Catalysed by pyruvate dehydrogenase E1 component: aceE (YPD4_3003).
Step 2: 2-(alpha-Hydroxyethyl)thiamine diphosphate + Enzyme N6-(lipoyl)lysine <=> [Dihydrolipoyllysine-residue acetyltransferase] S-acetyldihydrolipoyllysine + Thiamin diphosphate (R03270, EC 1.2.4.1). Catalysed by pyruvate dehydrogenase E1 component: aceE.
Step 3: [Dihydrolipoyllysine-residue acetyltransferase] S-acetyldihydrolipoyllysine <=> Acetyl-CoA + Enzyme N6-(dihydrolipoyl)lysine. Acetyl-CoA + Enzyme N6-(dihydrolipoyl)lysine <=> CoA + [Dihydrolipoyllysine-residue acetyltransferase] S-acetyldihydrolipoyllysine (R02569, EC 2.3.1.12). Catalysed by pyruvate dehydrogenase E2 component (dihydrolipoyllysine-residue acetyltransferase): aceF (YPD4_3002).
  Alternative to steps 1-3: Pyruvate => Acetyl-CoA. Pyruvate + CoA + NAD+ <=> Acetyl-CoA + CO2 + NADH + H+ (R00209, EC 1.2.1.104). Catalysed by pyruvate dehydrogenase E1 component: aceE; dihydrolipoyl dehydrogenase: lpdA, YPD4_3451; pyruvate dehydrogenase E2 component (dihydrolipoyllysine-residue acetyltransferase): aceF. Alternatively: 2 Reduced ferredoxin + Acetyl-CoA + CO2 + 2 H+ <=> 2 Oxidized ferredoxin + Pyruvate + CoA (R01196, EC 1.2.7.1). Catalysed by pyruvate-ferredoxin/flavodoxin oxidoreductase: nifJ (YPD4_2043). Alternatively: Pyruvate + CoA + Oxidized flavodoxin <=> Acetyl-CoA + CO2 + Reduced flavodoxin (R10866, EC 1.2.8.1). Catalysed by pyruvate-ferredoxin/flavodoxin oxidoreductase: nifJ.
Step 4: Enzyme N6-(dihydrolipoyl)lysine <=> Enzyme N6-(lipoyl)lysine. Reaction R07618 (lpdA, YPD4_3451), as in step 6 of module M00009.

[Further reactions]
  Oxaloacetate => Phosphoenolpyruvate. ATP + Oxaloacetate <=> ADP + Phosphoenolpyruvate + CO2 (R00341, EC 4.1.1.49). Catalysed by phosphoenolpyruvate carboxykinase (ATP): pckA (YPD4_0119).

[Modules complete in this genome]
  Citrate cycle, first carbon oxidation, oxaloacetate => 2-oxoglutarate (M00010)
  Citrate cycle, second carbon oxidation, 2-oxoglutarate => oxaloacetate (M00011)
  Gluconeogenesis, oxaloacetate => fructose-6P (M00003)
  Citrate cycle (TCA cycle, Krebs cycle) (M00009)
  Pyruvate oxidation, pyruvate => acetyl-CoA (M00307)
